SRR22360819_bin.13 (ParkinsonLab/Chicken_microbiome): m-cresol degradation
Organism: an organism or community that the file does not name
8 reactions and 1 gene.

1. 4-Hydroxybenzaldehyde:NADP+ oxidoreductase (rxn00958_c0), EC 1.2.1.7
   H2O + NADP + p-Hydroxybenzaldehyde ⇌ 2 H+ + NADPH + 4-Hydroxybenzoate  (cytosol)
   Genes: k141_161366_23876_22596
   KEGG R01294; MetaNetX MNXR106904

2. benzaldehyde:NADP+ oxidoreductase (rxn01033_c0), EC 1.2.1.7
   H2O + NADP + Benzaldehyde ⇌ 2 H+ + NADPH + Benzoate  (cytosol)
   Genes: k141_161366_23876_22596
   KEGG R01420; MetaNetX MNXR106982

3. p-Methylbenzaldehyde:NADP+ oxidoreductase (rxn03601_c0), EC 1.2.1.7
   H2O + NADP + p-Tolualdehyde ⇌ 2 H+ + NADPH + Toluate  (cytosol)
   Genes: k141_161366_23876_22596
   KEGG R05289; MetaNetX MNXR109459

4. Benzaldehyde dehydrogenase (rxn12782_c0), EC 1.2.1.7
   H2O + NAD + p-Tolualdehyde ⇌ 2 H+ + NADH + Toluate  (cytosol)
   Genes: k141_161366_23876_22596
   MetaNetX MNXR95031

5. rxn03934 (rxn03934_c0), EC 1.2.1.7
   H2O + NADP + o-Tolualdehyde ⇌ 2 H+ + NADPH + o-Toluate  (cytosol)
   Genes: k141_161366_23876_22596
   KEGG R05663; MetaNetX MNXR109745

6. rxn03935 (rxn03935_c0), EC 1.2.1.7
   H2O + NADP + m-Tolualdehyde ⇌ 2 H+ + NADPH + m-toluate  (cytosol)
   Genes: k141_161366_23876_22596
   KEGG R05664; MetaNetX MNXR109746

7. Benzaldehyde dehydrogenase (rxn12781_c0), EC 1.2.1.7
   H2O + NAD + m-Tolualdehyde ⇌ 2 H+ + NADH + m-toluate  (cytosol)
   Genes: k141_161366_23876_22596
   MetaNetX MNXR94915

8. 3-hydroxybenzaldehyde:NADP+ oxidoreductase (rxn07481_c0), EC 1.2.1.7
   H2O + NADP + 3-Hydroxybenzaldehyde ⇌ 2 H+ + NADPH + 3-Hydroxybenzoate  (cytosol)
   Genes: k141_161366_23876_22596
   KEGG R07666; MetaNetX MNXR111261